Cardiolipin Biosynthesis CL(18:2(9Z,12Z)/18:1(9Z)/20:3(11Z,14Z,17Z)/22:5(4Z,7Z,10Z,13Z,16Z)) (PW300913)

Organism: Mus musculus
Category: Metabolic
Propagated by homology from PW219200

Summary
Cardiolipin (CL) is an important component of the inner mitochondrial membrane where it constitutes about 20% of the total lipid composition. It is essential for the optimal function of numerous enzymes that are involved in mitochondrial energy metabolism (Wikipedia). Cardiolipin biosynthesis occurs mainly in the mitochondria, but there also exists an alternative synthesis route for CDP-diacylglycerol that takes place in the endoplasmic reticulum. This second route may supplement this pathway. All membrane-localized enzymes are coloured dark green in the image. First, dihydroxyacetone phosphate (or glycerone phosphate) from glycolysis is used by the cytosolic enzyme glycerol-3-phosphate dehydrogenase [NAD(+)] to synthesize sn-glycerol 3-phosphate. Second, the mitochondrial outer membrane enzyme glycerol-3-phosphate acyltransferase esterifies an acyl-group to the sn-1 position of sn-glycerol 3-phosphate to form 1-acyl-sn-glycerol 3-phosphate (lysophosphatidic acid or LPA). Third, the enzyme 1-acyl-sn-glycerol-3-phosphate acyltransferase converts LPA into phosphatidic acid (PA or 1,2-diacyl-sn-glycerol 3-phosphate) by esterifying an acyl-group to the sn-2 position of the glycerol backbone. PA is then transferred to the inner mitochondrial membrane to continue cardiolipin synthesis. Fourth, magnesium-dependent phosphatidate cytidylyltransferase catalyzes the conversion of PA into CDP-diacylglycerol. Fifth, CDP-diacylglycerol--glycerol-3-phosphate 3-phosphatidyltransferase synthesizes phosphatidylglycerophosphate (PGP). Sixth, phosphatidylglycerophosphatase and protein-tyrosine phosphatase dephosphorylates PGP to form phosphatidylglycerol (PG). Last, cardiolipin synthase catalyzes the synthesis of cardiolipin by transferring a phosphatidyl group from a second CDP-diacylglycerol to PG. It requires a divalent metal cation cofactor.

Proteins
Glycerol-3-phosphate dehydrogenase [NAD(+)], cytoplasmic (Gpd1, P13707); Glycerol-3-phosphate dehydrogenase [NAD(+)], cytoplasmic (Gpd1, Q5DTS5); 1-Acyl-sn-glycerol-3-phosphate acyltransferase epsilon (Agpat5, Q9D1E8); 1-acyl-sn-glycerol-3-phosphate acyltransferase epsilon (Agpat5, Q8CGN6); Phosphatidate cytidylyltransferase 2 (Cds2, Q99L43); Phosphatidate cytidylyltransferase 2 (Cds2, Q6NSU1); CDP-diacylglycerol--glycerol-3-phosphate 3-phosphatidyltransferase, mitochondrial (Pgs1, Q8BHF7); CDP-diacylglycerol--glycerol-3-phosphate 3-phosphatidyltransferase, mitochondrial (Pgs1, Q8R4R7); Phosphatidylglycerophosphatase and protein-tyrosine phosphatase 1 (Ptpmt1, Q66GT5); Phosphatidylglycerophosphatase and protein-tyrosine phosphatase 1 (Ptpmt1, Q9D622); Glycerol-3-phosphate acyltransferase; Cardiolipin synthase

Genes in the diagram
Gpam, Crls1

Metabolites
CDP-DG(18:2(9Z,12Z)/18:1(9Z)); Coenzyme A; Cytidine monophosphate; Cytidine triphosphate; Dihydroxyacetone phosphate; Glycerol 3-phosphate; Hydrogen Ion; Linoleoyl-CoA; LysoPA(18:2(9Z,12Z)/0:0); NAD; NADH; Oleoyl-CoA; PA(18:2(9Z,12Z)/18:1(9Z)); PG(16:0/16:0); PGP(18:2(9Z,12Z)/18:1(9Z)); Phosphate; Pyrophosphate; Water

Reactions among these elements
1. Dihydroxyacetone phosphate + NADH => Glycerol 3-phosphate + NAD; enzyme: Glycerol-3-phosphate dehydrogenase [NAD(+)], cytoplasmic (Gpd1)
2. Linoleoyl-CoA + Glycerol 3-phosphate => Coenzyme A + LysoPA(18:2(9Z,12Z)/0:0); enzyme: Glycerol-3-phosphate acyltransferase (Gpam), glycerol-3-phosphate acyltransferase
3. LysoPA(18:2(9Z,12Z)/0:0) + Oleoyl-CoA => PA(18:2(9Z,12Z)/18:1(9Z)) + Coenzyme A; enzyme: 1-Acyl-sn-glycerol-3-phosphate acyltransferase epsilon (Agpat5)
4. Cytidine triphosphate + PA(18:2(9Z,12Z)/18:1(9Z)) => Pyrophosphate + CDP-DG(18:2(9Z,12Z)/18:1(9Z)); enzyme: Phosphatidate cytidylyltransferase 2 (Cds2)
5. CDP-DG(18:2(9Z,12Z)/18:1(9Z)) + Glycerol 3-phosphate => PGP(18:2(9Z,12Z)/18:1(9Z)) + Cytidine monophosphate; enzyme: CDP-diacylglycerol--glycerol-3-phosphate 3-phosphatidyltransferase, mitochondrial (Pgs1)